Aminobenzoate degradation in Escherichia coli KTE6
Subsystem of AGORA2 Escherichia coli KTE6, a genome-scale metabolic model of Escherichia coli KTE6, version 2.01. It holds 4 reactions and 6 genes.

reaction | equation | compartment | EC | gene rule | PMID
4 hydroxybenzoate carboxy lyase phenol forming | 4-hydroxybenzoate + H+ <=> CO2 + Phenol | cytosol | - | WCG_RS15065 | -
4-Nitrophenyl phosphate phosphohydrolase | 4-nitrophenyl phosphate(2-) + H2O => H+ + phosphate + 4-Hydroxynitrobenzene, p-Nitrophenol | cytosol | 3.1.3.1, 3.1.3.2, 3.1.3.41 | (WP_001295821.1 or WCG_RS11980) or WP_000114256.1 | -
ATP:anthranilate N-adenylyltransferase | anthranilate + ATP <=> N-Adenylylanthranilate + Diphosphate | cytosol | - | WCG_RS13010 | -
Acylamide aminohydrolase | Benzamide + H2O => benzoate + Ammonium | cytosol | 3.5.1.4 | WCG_RS12755 | -

Genes: WCG_RS15065, WP_001295821.1, WCG_RS11980, WP_000114256.1, WCG_RS13010, WCG_RS12755